One subsystem of AGORA2 Escherichia coli P0305260 12, a genome-scale metabolic model of Escherichia coli P0305260 12, version 2.01: 26 reactions and 20 genes.

reaction | equation | compartment | EC | gene rule | PMID
5-dehydro-D-gluconate reductase | 5-Dehydro-D-gluconate + H+ + NADPH <=> D-gluconate + NADP+ | cytosol | 1.1.1.69 | - | -
gluconokinase | ATP + D-gluconate => 6-Phospho-D-gluconate + ADP + H+ | cytosol | 2.7.1.12 | ECP030526012_RS18500 | -
6-phosphogluconate dehydratase | 6-Phospho-D-gluconate => 2-Dehydro-3-deoxy-D-gluconate 6-phosphate + H2O | cytosol | 4.2.1.12 | 1116086.3.1985_2.peg | -
2-dehydro-3-deoxy-phosphogluconate aldolase | 2-Dehydro-3-deoxy-D-gluconate 6-phosphate => Glyceraldehyde 3-phosphate + Pyruvate | cytosol | 4.1.2.14 | - | -
2-Deoxy-D-ribose-5-phosphate acetaldehyde-lyase | 2-deoxy-D-ribose 5-phosphate(2-) <=> Acetaldehyde + Glyceraldehyde 3-phosphate | cytosol | 4.1.2.4 | ECP030526012_RS23565 | -
Transaldolase | Glyceraldehyde 3-phosphate + Sedoheptulose 7-phosphate <=> D-Erythrose 4-phosphate + D-Fructose 6-phosphate | cytosol | 2.2.1.2 | 1116086.3.2669_41.peg or 1116086.3.4195_41.peg or 1116086.3.4686_41.peg | -
Sedoheptulose 1,7-bisphosphate D-glyceraldehyde-3-phosphate-lyase | Sedoheptulose 1,7-bisphosphate <=> Dihydroxyacetone phosphate + D-Erythrose 4-phosphate | cytosol | 4.1.2.13 | ECP030526012_RS15850 or ECP030526012_RS11715 | -
Transketolase | D-Erythrose 4-phosphate + D-xylulose 5-phosphate(2-) <=> D-Fructose 6-phosphate + Glyceraldehyde 3-phosphate | cytosol | 2.2.1.1 | 1116086.3.2670_42.peg or 1116086.3.3137_42.peg | -
Transketolase | alpha-D-Ribose 5-phosphate + D-xylulose 5-phosphate(2-) <=> Glyceraldehyde 3-phosphate + Sedoheptulose 7-phosphate | cytosol | 2.2.1.1 | 1116086.3.2670_42.peg or 1116086.3.3137_42.peg | -
ATPSedoheptulose 7-phosphate 1-phosphotransferase | ATP + Sedoheptulose 7-phosphate => ADP + H+ + Sedoheptulose 1,7-bisphosphate | cytosol | 2.7.1.11 | ECP030526012_RS21055 | -
Phosphogluconate Dehydrogenase | 6-Phospho-D-gluconate + NADP+ => CO2 + NADPH + D-ribulose 5-phosphate(2-) | cytosol | 1.1.1.351, 1.1.1.44 | 1116086.3.2238_18.peg | -
Ribulose 5-Phosphate 3-Epimerase | D-ribulose 5-phosphate(2-) <=> D-xylulose 5-phosphate(2-) | cytosol | 5.1.3.1 | ECP030526012_RS18250 | -
Ribose-5-Phosphate Isomerase | alpha-D-Ribose 5-phosphate <=> D-ribulose 5-phosphate(2-) | cytosol | 5.3.1.6 | - | -
Deoxyribokinase | ATP + 2-deoxy-D-ribose => 2-deoxy-D-ribose 5-phosphate(2-) + ADP + H+ | cytosol | 2.7.1.15 | ECP030526012_RS20220 | -
2-Deoxy-D-Ribose 1-Phosphate 1, 5-Phosphomutase Ec:5.4.2.7 | 2-Deoxy-D-ribose 1-phosphate <=> 2-deoxy-D-ribose 5-phosphate(2-) | cytosol | 5.4.2.7 | ECP030526012_RS23575 | -
beta-D-Glucose-6-phosphateNADP+ 1-oxoreductase | beta-D-glucose 6-phosphate + NADP+ <=> 6-phospho-D-glucono-1,5-lactone + H+ + NADPH | cytosol | 1.1.1.49 | 1116086.3.1986_46.peg | -
6-Phosphogluconolactonase | 6-phospho-D-glucono-1,5-lactone + H2O => 6-Phospho-D-gluconate + H+ | cytosol | 3.1.1.31 | 1116086.3.738_32.peg | -
glucose 6-phosphate dehydrogenase | D-Glucose 6-phosphate + NADP+ => 6-phospho-D-glucono-1,5-lactone + H+ + NADPH | cytosol | - | 1116086.3.1986_46.peg | -
Glucose dehydrogenase (ubiquinone-8 as acceptor), periplasmatic | D-glucose [periplasm] + H2O [periplasm] + Ubiquinone-8 [cytosol] => D-gluconate [periplasm] + H+ [periplasm] + Ubiquinol-8 [cytosol] | several | - | - | -
L-idonate 5-dehydrogenase | 5-Dehydro-D-gluconate + H+ + NADH <=> L-Idonate + NAD+ | cytosol | 1.1.1.264 | - | -
Phosphopentomutase | alpha-D-Ribose 1-phosphate <=> alpha-D-Ribose 5-phosphate | cytosol | 5.4.2.-, 5.4.2.2, 5.4.2.7 | ECP030526012_RS23575 | -
Phosphoribosylpyrophosphate Synthetase | ATP + alpha-D-Ribose 5-phosphate <=> AMP + H+ + 5-Phospho-alpha-D-ribose 1-diphosphate | cytosol | 2.7.6.1 | ECP030526012_RS06165 | -
Ribokinase | ATP + D-ribose => ADP + H+ + alpha-D-Ribose 5-phosphate | cytosol | 2.7.1.15 | ECP030526012_RS20220 | -
D-Ribulokinase | ATP + D-ribulose => ADP + H+ + D-ribulose 5-phosphate(2-) | cytosol | 2.7.1.47 | ECP030526012_RS00255 | -
L-ribulokinase (L-ribulose) | ATP + L-Ribulose => ADP + H+ + L-Ribulose 5-phosphate | cytosol | 2.7.1.16 | ECP030526012_RS00255 | -
Xylulokinase | ATP + D-xylulose => ADP + H+ + D-xylulose 5-phosphate(2-) | cytosol | 2.7.1.17 | ECP030526012_RS19145 | -

Genes: ECP030526012_RS20220, ECP030526012_RS23565, 1116086.3.1985_2.peg, ECP030526012_RS15850, ECP030526012_RS11715, 1116086.3.1986_46.peg, 1116086.3.2238_18.peg, ECP030526012_RS18500, ECP030526012_RS21055, 1116086.3.738_32.peg, ECP030526012_RS23575, ECP030526012_RS06165, ECP030526012_RS00255, ECP030526012_RS18250, 1116086.3.2669_41.peg, 1116086.3.4195_41.peg, 1116086.3.4686_41.peg, 1116086.3.2670_42.peg, 1116086.3.3137_42.peg, ECP030526012_RS19145

Subsystem: Pentose phosphate pathway